Acarbose and validamycin biosynthesis - Xylella fastidiosa Temecula1
KEGG pathway xft00525
Organism: Xylella fastidiosa Temecula1 (Prokaryotes > Bacteria > other Gammaproteobacteria > Xylella)
Genes are placed on KEGG's reference pathway by orthology. The organism may not use every step.
Class: Metabolism > Biosynthesis of other secondary metabolites

Reactions:
- D-Glucose 1-phosphate => dTDP-glucose. dTTP + D-Glucose 1-phosphate <=> Diphosphate + dTDP-glucose (R02328, EC 2.7.7.24). Catalysed by glucose-1-phosphate thymidylyltransferase: rfbA (PD_0209).
- dTDP-glucose => dTDP-4-oxo-6-deoxy-D-glucose. dTDP-glucose <=> dTDP-4-oxo-6-deoxy-D-glucose + H2O (R06513, EC 4.2.1.46). Catalysed by dTDP-glucose 4,6-dehydratase: rfbB (PD_0208).

Compounds on the reference map, across all species:
D-Glucose 1-phosphate; dTDP-glucose; dTDP-4-amino-4,6-dideoxy-D-glucose; Acarbose; dTDP-4-oxo-6-deoxy-D-glucose; Validamycin A; 2-epi-5-epi-Valiolone; 2-epi-5-epi-Valiolone 7-phosphate; 5-epi-Valiolone 7-phosphate; 5-epi-Valiolone; 2-Keto-5-epi-valiolone; Valienone; Valienone 7-phosphate; Salbostatin; Cetoniacytone A; Validoxylamine A; alpha-D-Sedoheptulopyranose 7-phosphate; Acarbose 7IV-phosphate; 5-epi-Valiolol 7-phosphate; 1-epi-Valienol 7-phosphate; 1,7-Diphospho-1-epi-valienol; NDP-1-epi-valienol 7-phosphate; dTDP-acarviose-7-phosphate; 1-epi-Valienol 1-phosphate; NDP-1-epi-valienol; Salbostatin 6'-phosphate; Validamine 7-phosphate; Validone 7-phosphate; Validoxylamine A 7'-phosphate; 2-Amino-5-epi-valiolone; 2-Aminovalienone; Cetoniacytone B; Validamycin B; Valienol 1-phosphate; GDP-valienol; Valienol 7-phosphate

Related pathways:
- Pentose phosphate pathway; Amino sugar and nucleotide sugar metabolism
